iSR432 (desmondlun/MOST): glycogen metabolism
Organism: an organism or community that the file does not name
4 reactions.

reaction | equation | compartment | EC | gene rule | PMID
_1,4-alpha-glucanbranchingenzyme | 1 4 alpha D Glucosyl n C6H12O6 -> Glycogen C6H10O5 + H2O | cytosol | 2.4.1.18 | - | -
glycogenphosphorylase | Glycogen C6H10O5 + Phosphate -> D-Glucose 1-phosphate | cytosol | 2.4.1.1 | - | -
glucose-1-phosphateadenylyltransferase | ATP C10H12N5O13P3 + D-Glucose 1-phosphate + H+ -> ADPglucose C16H23N5O15P2 + Diphosphate | cytosol | 2.7.7.27 | - | -
glycogensynthase(ADPGlc) | ADPglucose C16H23N5O15P2 -> ADP C10H12N5O10P2 + Glycogen C6H10O5 + H+ | cytosol | 2.4.1.21 | - | -